One subsystem of 1403335.5 (emmamglass/PATHGENN), a genome-scale metabolic model of Porphyromonas gingivalis 381: 12 reactions and 15 genes.
The model file names no subsystems; reactions are grouped by the subsystem or pathway that their identifiers have in BiGG, VMH, KEGG or MetaCyc, so a group may be only a fragment of its pathway.
Gene identifiers with a prefix, such as pgn:PGN_1401, appear to be sequence matches in KEGG and can belong to other species.

- 1-Pyrroline-5-carboxylate + 2 H2O + NADP <=> NADPH + L-Glutamate + H+ in the cytosol. (S)-1-Pyrroline-5-Carboxylate:Nadp+ Oxidoreductase (EC 1.5.1.12), encoded by pgn:PGN_1401.
- NADP + 2 L-Glutamate <=> NADPH + 2-Oxoglutarate + L-Glutamine + H+ in the cytosol. GOGAT (EC 1.4.1.13), encoded by fmo:C4N19_10325 or pgt:PGTDC60_0311 or bth:BT_4310.
- H2O + NADP + L-Glutamate <=> NADPH + NH3 + 2-Oxoglutarate + H+ in the cytosol. Glutamate Dehydrogenase 2 (EC 1.4.1.3, 1.4.1.4), encoded by fmo:C4N19_10325 or pgt:PGTDC60_0311 or mbj:KQ51_01037 or bth:BT_4310 or pgi:PG_1232.
- 2-Oxoglutarate + L-Aspartate <=> L-Glutamate + Oxaloacetate in the cytosol. 2-oxoglutarate-glutamate aminotransferase (EC 2.6.1.1), encoded by metz:METMT2_0222.
- 2 H2O + NAD + 1-Pyrroline-5-carboxylate <=> NADH + L-Glutamate + H+ in the cytosol. 1-Pyrroline-5-Carboxylate Dehydrogenase (EC 1.5.1.12), encoded by pgn:PGN_1401.
- 2-Oxosuccinamate + H2O <=> NH3 + Oxaloacetate in the cytosol. 2-Oxosuccinamate amidohydrolase (EC 3.5.1.-, 3.5.1.3), encoded by pgn:PGN_1141.
- 2-Oxoglutaramate + H2O <=> NH3 + 2-Oxoglutarate in the cytosol. 2-Oxoglutaramate amidohydrolase (EC 3.5.1.-, 3.5.1.111, 3.5.1.3), encoded by pgn:PGN_1141.
- H2O + L-Glutamine => NH3 + L-Glutamate in the cytosol. GLUN (EC 3.5.1.2, 3.5.1.38, 6.3.5.4), encoded by pgn:PGN_1443 or pgn:PGN_1444 or haxi:HAALTHF_04080n.
- H2O + ATP + L-Aspartate + L-Glutamine => PPi + AMP + L-Glutamate + 2 H+ + L-Asparagine in the cytosol. AS (EC 6.3.5.4), encoded by pgi:PG_1136.
- L-Asparagine + H2O => NH3 + L-Aspartate in the cytosol. ASNN (EC 3.5.1.1, 3.5.1.38), encoded by pgi:PG_2121.
- H2O + O2 + L-Aspartate => NH3 + H2O2 + Oxaloacetate in the cytosol. L-ASPARTATE-OXIDASE-RXN (EC 1.4.3.16, 1.4.3.2), encoded by pgn:PGN_0535.
- L-Aspartate <=> NH3 + Fumarate in the cytosol. L-Aspartate ammonia-lyase (EC 3.5.1.38, 4.3.1.1), encoded by pgi:PG_1741.

Genes: pgn:PGN_1443, pgn:PGN_1444, haxi:HAALTHF_04080n, pgi:PG_2121, fmo:C4N19_10325, pgt:PGTDC60_0311, bth:BT_4310, mbj:KQ51_01037, pgi:PG_1232, pgn:PGN_1401, metz:METMT2_0222, pgn:PGN_0535, pgi:PG_1136, pgn:PGN_1141, pgi:PG_1741

Subsystem: Alanine, aspartate and glutamate metabolism